One subsystem of blankName (saracardoso/Metabolic_Models), a genome-scale metabolic model of Homo sapiens: 4034 reactions and 586 genes (part 3 of 20).

reaction | equation | compartment | EC | gene rule | PMID
MAR06105 | GSH [cytosol] + HCO3- [cytosol] + thromboxane B2 [extracellular] -> GSH [extracellular] + HCO3- [extracellular] + thromboxane B2 [cytosol] | several | - | SLCO1B1 | 11076394, 11076396, 14579113 Closed in the default model.
MAR06253 | thromboxane B2 [cytosol] <-> thromboxane B2 [extracellular] | several | - | SLC22A10 | 12883891, 12856180, 11023036, 1554704, 18021224, 4553030, 793184, 8725559, 8781017, 12739169
MAR06145 | glutathionyl-leukotriene C4 [cytosol] + HCO3- [cytosol] + thromboxane B2 [extracellular] -> glutathionyl-leukotriene C4 [extracellular] + HCO3- [extracellular] + thromboxane B2 [cytosol] | several | - | SLCO1B1 | 14579113, 11076396 Closed in the default model.
Transport of Thromboxane B2 | thromboxane B2 [cytosol] <-> thromboxane B2 [endoplasmic reticulum] | several | - | - | -
Transport of Thromboxane B2 | ATP [cytosol] + H2O [cytosol] + thromboxane B2 [cytosol] -> ADP [cytosol] + H+ [cytosol] + Pi [cytosol] + thromboxane B2 [extracellular] | several | - | - | 15070098 Closed in the default model.
MAR06146 | HCO3- [cytosol] + S-glutathionyl-2-4-dinitrobenzene [cytosol] + thromboxane B2 [extracellular] -> HCO3- [extracellular] + S-glutathionyl-2-4-dinitrobenzene [extracellular] + thromboxane B2 [cytosol] | several | - | SLCO1B1 | 14579113, 11076396 Closed in the default model.
MAR06147 | HCO3- [cytosol] + S-glutathionyl-ethacrynic acid [cytosol] + thromboxane B2 [extracellular] -> HCO3- [extracellular] + S-glutathionyl-ethacrynic acid [extracellular] + thromboxane B2 [cytosol] | several | - | SLCO1B1 | 14579113, 11076396 Closed in the default model.
MAR06106 | GSH [cytosol] + HCO3- [cytosol] + leukotriene E4 [extracellular] -> GSH [extracellular] + HCO3- [extracellular] + leukotriene E4 [cytosol] | several | - | SLCO1B1 | 11076394, 11076396, 14579113 Closed in the default model.
MAR01086 | leukotriene E4 [cytosol] -> leukotriene E4 [extracellular] | several | - | SLC22A10 | 12883891, 12856180, 11023036, 1554704, 18021224, 4553030, 793184, 8725559, 8781017, 12739169 Closed in the default model.
MAR06155 | HCO3- [cytosol] + leukotriene E4 [extracellular] + S-glutathionyl-2-4-dinitrobenzene [cytosol] -> HCO3- [extracellular] + leukotriene E4 [cytosol] + S-glutathionyl-2-4-dinitrobenzene [extracellular] | several | - | SLCO1B1 | 14579113, 11076396 Closed in the default model.
MAR01286 | leukotriene E4 [cytosol] -> leukotriene E4 [peroxisome] | several | - | - | -
MAR01089 | leukotriene E4 [cytosol] <-> leukotriene E4 [nucleus] | several | - | - | -
MAR06156 | HCO3- [cytosol] + leukotriene E4 [extracellular] + S-glutathionyl-ethacrynic acid [cytosol] -> HCO3- [extracellular] + leukotriene E4 [cytosol] + S-glutathionyl-ethacrynic acid [extracellular] | several | - | SLCO1B1 | 14579113, 11076396 Closed in the default model.
MAR06107 | bilirubin-monoglucuronoside [extracellular] + GSH [cytosol] + HCO3- [cytosol] -> bilirubin-monoglucuronoside [cytosol] + GSH [extracellular] + HCO3- [extracellular] | several | - | SLCO1B1 | 11076394, 11076396, 14579113 Closed in the default model.
MAR06258 | bilirubin-monoglucuronoside [cytosol] <-> bilirubin-monoglucuronoside [extracellular] | several | - | SLC22A10 | 12883891, 12856180, 11023036, 1554704, 18021224, 4553030, 793184, 8725559, 8781017, 12739169
MAR06160 | bilirubin-monoglucuronoside [extracellular] + glutathionyl-leukotriene C4 [cytosol] + HCO3- [cytosol] -> bilirubin-monoglucuronoside [cytosol] + glutathionyl-leukotriene C4 [extracellular] + HCO3- [extracellular] | several | - | SLCO1B1 | 14579113, 11076396 Closed in the default model.
MAR08633 | ATP [cytosol] + bilirubin-monoglucuronoside [cytosol] + H2O [cytosol] -> ADP [cytosol] + bilirubin-monoglucuronoside [extracellular] + H+ [cytosol] + Pi [cytosol] | several | - | ABCC1 | -
MAR06161 | bilirubin-monoglucuronoside [extracellular] + HCO3- [cytosol] + S-glutathionyl-2-4-dinitrobenzene [cytosol] -> bilirubin-monoglucuronoside [cytosol] + HCO3- [extracellular] + S-glutathionyl-2-4-dinitrobenzene [extracellular] | several | - | SLCO1B1 | 14579113, 11076396 Closed in the default model.
Glucuronidated Compound Transport | bilirubin-monoglucuronoside [cytosol] -> bilirubin-monoglucuronoside [endoplasmic reticulum] | several | - | - | - Closed in the default model.
MAR01897 | ATP [endoplasmic reticulum] + bilirubin-monoglucuronoside [endoplasmic reticulum] + H2O [endoplasmic reticulum] -> ADP [endoplasmic reticulum] + bilirubin-monoglucuronoside [extracellular] + H+ [endoplasmic reticulum] + Pi [endoplasmic reticulum] | several | - | ABCC2 or ABCC1 | 16983557, 16847695 Closed in the default model.
MAR06162 | bilirubin-monoglucuronoside [extracellular] + HCO3- [cytosol] + S-glutathionyl-ethacrynic acid [cytosol] -> bilirubin-monoglucuronoside [cytosol] + HCO3- [extracellular] + S-glutathionyl-ethacrynic acid [extracellular] | several | - | SLCO1B1 | 14579113, 11076396 Closed in the default model.
MAR08632 | bilirubin-monoglucuronoside [extracellular] + HCO3- [cytosol] -> bilirubin-monoglucuronoside [cytosol] + HCO3- [extracellular] | several | - | SLCO1B3 or SLCO1B1 | - Closed in the default model.
MAR06243 | serotonin [cytosol] -> serotonin [extracellular] | several | - | SLC22A2 or SLC22A3 or SLC29A4 or SLC22A1 | 12883891 Closed in the default model.
MAR06215 | GSH [cytosol] + HCO3- [cytosol] + serotonin [extracellular] -> GSH [extracellular] + HCO3- [extracellular] + serotonin [cytosol] | several | - | SLCO1A2 and SLCO1B3 | 14579113 Closed in the default model.
Serotonin Transport by Ent4 | H+ [extracellular] + serotonin [extracellular] <-> H+ [cytosol] + serotonin [cytosol] | several | - | SLC29A4 | -
MAR06244 | 2 K+ [cytosol] + 2 Na+ [extracellular] + serotonin [extracellular] -> 2 K+ [extracellular] + 2 Na+ [cytosol] + serotonin [cytosol] | several | - | SLC6A4 | - Closed in the default model.
MAR09612 | Na+ [extracellular] + serotonin [extracellular] -> Na+ [cytosol] + serotonin [cytosol] | several | - | - | - Closed in the default model.
MAR06241 | noradrenaline [cytosol] <-> noradrenaline [extracellular] | several | - | SLC22A2 or SLC22A3 or SLC29A4 or SLC22A1 | 12883891
MAR06214 | GSH [cytosol] + HCO3- [cytosol] + noradrenaline [extracellular] -> GSH [extracellular] + HCO3- [extracellular] + noradrenaline [cytosol] | several | - | SLCO1A2 and SLCO1B3 | 14579113 Closed in the default model.
MAR07637 | 2 ATP [cytosol] + 2 H2O [cytosol] + 3 noradrenaline [cytosol] -> 2 ADP [cytosol] + 2 H+ [cytosol] + 3 noradrenaline [extracellular] + 2 Pi [cytosol] | several | - | SLC18A1 or SLC18A2 | - Closed in the default model.
MAR06242 | 2 Na+ [extracellular] + noradrenaline [extracellular] -> 2 Na+ [cytosol] + noradrenaline [cytosol] | several | - | SLC6A2 or SLC6A3 | - Closed in the default model.
Secretion of Noradrenaline  via Secretory Vesicle (ATP Driven) | ATP [cytosol] + H2O [cytosol] + noradrenaline [cytosol] -> ADP [cytosol] + H+ [cytosol] + noradrenaline [extracellular] + Pi [cytosol] | several | 2.7.7.18 | SLC18A1 or SLC18A2 | 12827358, 15383652 Closed in the default model.
MAR09615 | Na+ [extracellular] + noradrenaline [extracellular] -> Na+ [cytosol] + noradrenaline [cytosol] | several | - | SLC6A2 or SLC6A3 | - Closed in the default model.
MAR06530 | chloride [extracellular] + 2 sulfate [cytosol] -> chloride [cytosol] + 2 sulfate [extracellular] | several | - | SLC26A6 | -
MAR07699 | 2 Na+ [extracellular] + sulfate [extracellular] -> 2 Na+ [cytosol] + sulfate [cytosol] | several | - | SLC13A1 or SLC13A4 | - Closed in the default model.
MAR04863 | succinate [cytosol] + sulfate [mitochondria] <-> succinate [mitochondria] + sulfate [cytosol] | several | - | SLC25A10 | 14598172, 10585886, 4424886, 4441366, 5099217, 8329439
MAR04864 | succinate [cytosol] + sulfite [mitochondria] <-> succinate [mitochondria] + sulfite [cytosol] | several | - | SLC25A10 | 14598172, 10585886, 4424886, 4441366, 5099217, 8329439
MAR03951 | Na+ [cytosol] + sulfite [cytosol] -> Na+ [extracellular] + sulfite [extracellular] | several | - | - | - Closed in the default model.
Transport of Methylmalonate, Antiport with Sulphite | methylmalonate [cytosol] + sulfite [extracellular] -> sulfite [cytosol] + methylmalonate [extracellular] | several | - | - | 18213522 Closed in the default model.
Transport of Methylmalonate, Antiport with Thio-Sulphate | methylmalonate [cytosol] + thiosulfate [extracellular] <-> thiosulfate [cytosol] + methylmalonate [extracellular] | several | - | - | 18213522
MAR06522 | malate [cytosol] + thiosulfate [mitochondria] <-> malate [mitochondria] + thiosulfate [cytosol] | several | - | SLC25A10 | -
MAR03949 | malate [mitochondria] + OAA [cytosol] -> malate [cytosol] + OAA [mitochondria] | several | - | - | - Closed in the default model.
MAR04865 | malate [cytosol] + Pi [mitochondria] -> malate [mitochondria] + Pi [cytosol] | several | - | SLC25A10 | 14598172, 10585886, 4424886, 4441366, 5099217, 8329439
MAR04867 | malate [cytosol] + sulfate [mitochondria] <-> malate [mitochondria] + sulfate [cytosol] | several | - | SLC25A10 | 14598172, 10585886, 4424886, 4441366, 5099217, 8329439
MAR04868 | malate [cytosol] + sulfite [mitochondria] <-> malate [mitochondria] + sulfite [cytosol] | several | - | SLC25A10 | 14598172, 10585886, 4424886, 4441366, 5099217, 8329439
MAR04184 | 2 ferricytochrome C [mitochondria] + H2O [cytosol] + sulfite [cytosol] -> 2 ferrocytochrome C [mitochondria] + 2 H+ [cytosol] + sulfate [cytosol] | several | 1.8.2.1 | SUOX | 17459792 Closed in the default model.
MAR04871 | malonate [cytosol] + sulfate [mitochondria] <-> malonate [mitochondria] + sulfate [cytosol] | several | - | SLC25A10 | 14598172, 10585886, 4424886, 4441366, 5099217, 8329439
MAR04872 | malonate [cytosol] + sulfite [mitochondria] <-> malonate [mitochondria] + sulfite [cytosol] | several | - | SLC25A10 | 14598172, 10585886, 4424886, 4441366, 5099217, 8329439
MAR07770 | sulfate [cytosol] <-> sulfate [lysosome] | several | - | - | -
Active Transport | ATP [cytosol] + H2O [cytosol] + sulfate [cytosol] -> ADP [cytosol] + H+ [cytosol] + Pi [cytosol] + sulfate [extracellular] | several | 4.1.3.6 | - | 15297262 Closed in the default model.
MAR07700 | 3 Na+ [extracellular] + sulfate [extracellular] -> 3 Na+ [cytosol] + sulfate [cytosol] | several | - | SLC13A1 | - Closed in the default model.
Transport of 5-Hydroxyindoleacetate | sulfate [cytosol] + 5-hydroxyindoleacetate [extracellular] <-> 5-hydroxyindoleacetate [cytosol] + sulfate [extracellular] | several | - | SLC4A1 | -
MAR08736 | oxalate [cytosol] + 2 sulfate [extracellular] -> oxalate [extracellular] + 2 sulfate [cytosol] | several | - | SLC26A6 | -
MAR07902 | 2 HCO3- [cytosol] + oxalate [extracellular] -> 2 HCO3- [extracellular] + oxalate [cytosol] | several | - | SLC26A3 or SLC26A1 or SLC26A2 | - Closed in the default model.
MAR06531 | 2 chloride [extracellular] + oxalate [cytosol] -> 2 chloride [cytosol] + oxalate [extracellular] | several | - | SLC26A6 | -
MAR06331 | oxalate [cytosol] + Pi [mitochondria] -> oxalate [mitochondria] + Pi [cytosol] | several | - | SLC25A10 | 14598172, 10585886, 4424886, 4441366, 5099217, 8329439
Transport of Quinolinic Acid | sulfate [cytosol] + quinolinate [extracellular] <-> quinolinate [cytosol] + sulfate [extracellular] | several | - | SLC22A6 | -
MAR09590 | 2 H+ [extracellular] + sulfate [extracellular] -> 2 H+ [cytosol] + sulfate [cytosol] | several | - | SLC26A1 or SLC26A2 | - Closed in the default model.
Transport of Methylmalonate, Antiport with Sulphate | methylmalonate [cytosol] + sulfate [extracellular] -> sulfate [cytosol] + methylmalonate [extracellular] | several | - | - | 18213522 Closed in the default model.
Transport of L-Malate | malate [extracellular] <-> malate [cytosol] | several | - | - | -
Folate Transport by OATP | folate [extracellular] + HCO3- [cytosol] -> folate [cytosol] + HCO3- [extracellular] | several | - | SLCO1A2 or SLCO1B1 | - Closed in the default model.
MAR07685 | hydroxide [extracellular] + THF [cytosol] <-> hydroxide [cytosol] + THF [extracellular] | several | - | SLC19A1 | 9602167
MAR07686 | hydroxide [cytosol] + thiamin-P [extracellular] <-> hydroxide [extracellular] + thiamin-P [cytosol] | several | - | SLC19A1 | 9602167
MAR07687 | 3 hydroxide [extracellular] + thiamin-PPP [cytosol] -> 3 hydroxide [cytosol] + thiamin-PPP [extracellular] | several | - | SLC19A1 | 9602167
Hydroxyprogesterone Transport, Antiport | 20alpha-hydroxy-4-pregnen-3-one [extracellular] + hydroxide [cytosol] <-> 20alpha-hydroxy-4-pregnen-3-one [cytosol] + hydroxide [extracellular] | several | - | SLC19A1 | 17687501
MAR07977 | 20alpha-hydroxy-4-pregnen-3-one [cytosol] <-> 20alpha-hydroxy-4-pregnen-3-one [extracellular] | several | - | - | -
Hydroxyprogesterone Transport, Active | 20alpha-hydroxy-4-pregnen-3-one [extracellular] + ATP [cytosol] + H2O [cytosol] + Na+ [extracellular] -> 20alpha-hydroxy-4-pregnen-3-one [cytosol] + ADP [cytosol] + H+ [cytosol] + Na+ [cytosol] + Pi [cytosol] | several | - | - | 14980004 Closed in the default model.
Transport of Trans-4-Coumarate, Extracellular | 4-coumarate [cytosol] + hydroxide [extracellular] <-> hydroxide [cytosol] + 4-coumarate [extracellular] | several | - | SLC22A11 | 21538853, 17229912
Transport by Rfc into Extracellular Space | hydroxide [cytosol] + 5,10-methylene-THF [extracellular] <-> 5,10-methylene-THF [cytosol] + hydroxide [extracellular] | several | - | SLC19A1 | 12852262
MAR03950 | 5,10-methylene-THF [cytosol] <-> 5,10-methylene-THF [mitochondria] | several | - | - | -
Transport by ABCa11 into Extracellular Space | 5,10-methylene-THF [cytosol] + ATP [cytosol] + H2O [cytosol] -> ADP [cytosol] + H+ [cytosol] + Pi [cytosol] + 5,10-methylene-THF [extracellular] | several | - | ABCB4 or ABCC2 or ABCC1 or ABCC5 or ABCG2 or ABCC11 or ABCC4 | 21568705 Closed in the default model.
Transport by Pcet into Extracellular Space | H+ [extracellular] + 5,10-methylene-THF [extracellular] -> 5,10-methylene-THF [cytosol] + H+ [cytosol] | several | - | SLC46A1 | 24653705, 23609145 Closed in the default model.
Transport by Folr into Extracellular Space | 5,10-methylene-THF [extracellular] -> 5,10-methylene-THF [cytosol] | several | 3.6.3.44 | FOLR1 or FOLR3 or FOLR2 | 21568705 Closed in the default model.
Thiamine Monophosphate Transport in via Anion Antiport | H2O [cytosol] + thiamin-P [extracellular] <-> H2O [extracellular] + thiamin-P [cytosol] | several | - | SLC19A1 | 10542220, 14770311
Thiamine Monophosphate Transport, Mitochondrial | H2O [mitochondria] + thiamin-P [cytosol] -> H2O [cytosol] + thiamin-P [mitochondria] | several | - | - | 12014993, 9755848 Closed in the default model.
Tetrahydrofolate Transport via Anion Antiport | H2O [cytosol] + THF [extracellular] <-> H2O [extracellular] + THF [cytosol] | several | - | SLC19A1 | 11375437, 14770311
MAR03952 | THF [cytosol] <-> THF [mitochondria] | several | - | - | -
MAR08134 | THF [cytosol] -> THF [lysosome] | several | - | - | - Closed in the default model.
MAR06524 | chloride [extracellular] + Na+ [extracellular] -> chloride [cytosol] + Na+ [cytosol] | several | - | SLC12A3 | - Closed in the default model.
MAR06525 | chloride [extracellular] + HCO3- [cytosol] -> chloride [cytosol] + HCO3- [extracellular] | several | - | SLC4A1 or CELSR3 or SLC26A4 or SLC26A3 or SLC4A9 or SLC4A3 or SLC4A2 | - Closed in the default model.
MAR06526 | 2 chloride [extracellular] + Na+ [extracellular] + NH4+ [extracellular] -> 2 chloride [cytosol] + Na+ [cytosol] + NH4+ [cytosol] | several | - | SLC12A2 or SLC12A1 | - Closed in the default model.
MAR06527 | chloride [extracellular] + NH4+ [extracellular] -> chloride [cytosol] + NH4+ [cytosol] | several | - | SLC12A7 or SLC12A4 or SLC12A6 | - Closed in the default model.
MAR06529 | chloride [extracellular] + 2 formate [cytosol] -> chloride [cytosol] + 2 formate [extracellular] | several | - | SLC26A4 | - Closed in the default model.
MAR06041 | (R)-3-hydroxybutanoate [cytosol] + formate [extracellular] -> (R)-3-hydroxybutanoate [extracellular] + formate [cytosol] | several | - | SLC16A8 or SLC16A6 or SLC16A7 or SLC16A3 or SLC16A1 or SLC16A4 or SLC16A5 | 12739169 Closed in the default model.
MAR08670 | 2 chloride [extracellular] + formate [cytosol] -> 2 chloride [cytosol] + formate [extracellular] | several | - | SLC26A6 | -
MAR04944 | formate [cytosol] <-> formate [mitochondria] | several | - | SLC19A1 | 11300510, 16171773, 18288723, 3768436, 911815
MAR08871 | formate [cytosol] <-> formate [nucleus] | several | - | - | -
MAR04942 | formate [cytosol] <-> formate [endoplasmic reticulum] | several | - | SLC19A1 | 11300510, 16171773, 18288723, 3768436, 911815
MAR06532 | 2 chloride [extracellular] + HCO3- [cytosol] -> 2 chloride [cytosol] + HCO3- [extracellular] | several | - | SLC4A8 or SLC4A10 or SLC26A6 | - Closed in the default model.
MAR06534 | chloride [extracellular] + 2 HCO3- [cytosol] -> chloride [cytosol] + 2 HCO3- [extracellular] | several | - | SLC26A8 or SLC26A7 or SLC26A2 or SLC26A9 | - Closed in the default model.
MAR08671 | chloride [extracellular] + 2 iodide [cytosol] -> chloride [cytosol] + 2 iodide [extracellular] | several | - | SLC26A4 | -
MAR06989 | iodide [extracellular] + Na+ [extracellular] -> iodide [cytosol] + Na+ [cytosol] | several | - | SLC5A5 | -
MAR07739 | iodide [cytosol] -> iodide [extracellular] | several | - | SLC5A8 | - Closed in the default model.
MAR08924 | iodide [extracellular] + 2 Na+ [extracellular] -> iodide [cytosol] + 2 Na+ [cytosol] | several | - | SLC5A5 | -
MAR06990 | iodide [cytosol] <-> iodide [endoplasmic reticulum] | several | - | - | -
MAR09591 | alanine [extracellular] + chloride [extracellular] + 2 Na+ [extracellular] -> alanine [cytosol] + chloride [cytosol] + 2 Na+ [cytosol] | several | - | SLC6A9 or SLC6A14 | - Closed in the default model.
MAR05458 | alanine [cytosol] + glycine [extracellular] <-> alanine [extracellular] + glycine [cytosol] | several | - | SLC7A5 or SLC7A10 or SLC3A2 | 14770309, 14770310
MAR05077 | alanine [extracellular] -> alanine [cytosol] | several | - | (SLC7A8 and SLC3A2) or SLC7A2 or SLC7A5 or SLC36A1 or SLC7A10 or SLC7A1 or SLC43A1 or SLC7A7 or SLC7A3 or SLC43A2 | 12930836, 16288981, 911815, 10049700, 10574970, 11389679, 11557028, 11564694, 12824232, 14574404 Closed in the default model.
MAR05473 | alanine [cytosol] + glutamine [extracellular] <-> alanine [extracellular] + glutamine [cytosol] | several | - | SLC7A5 or SLC7A10 or SLC3A2 | 14770309, 14770310
MAR05305 | alanine [extracellular] + Na+ [extracellular] -> alanine [cytosol] + Na+ [cytosol] | several | - | SLC7A2 or SLC6A15 or SLC1A5 or SLC38A1 or SLC1A4 or SLC38A2 or SLC38A4 or SLC7A1 or SLC7A3 or SLC6A19 or SLC6A14 | 12845534, 10823827, 11452978, 15632147 Closed in the default model.
MAR05474 | alanine [cytosol] + serine [extracellular] <-> alanine [extracellular] + serine [cytosol] | several | - | SLC7A5 | 14770309, 14770310
MAR05307 | alanine [extracellular] + H+ [cytosol] + 2 Na+ [extracellular] -> alanine [cytosol] + H+ [extracellular] + 2 Na+ [cytosol] | several | - | SLC38A5 or SLC38A3 | - Closed in the default model.
MAR05475 | alanine [cytosol] + methionine [extracellular] <-> alanine [extracellular] + methionine [cytosol] | several | - | SLC7A5 | 14770309, 14770310
MAR05476 | alanine [cytosol] + tryptophan [extracellular] <-> alanine [extracellular] + tryptophan [cytosol] | several | - | SLC7A5 | 14770309, 14770310
MAR05477 | alanine [cytosol] + phenylalanine [extracellular] <-> alanine [extracellular] + phenylalanine [cytosol] | several | - | SLC7A5 | 14770309, 14770310
MAR05478 | alanine [cytosol] + tyrosine [extracellular] <-> alanine [extracellular] + tyrosine [cytosol] | several | - | SLC7A5 | 14770309, 14770310
MAR05479 | alanine [cytosol] + cysteine [extracellular] <-> alanine [extracellular] + cysteine [cytosol] | several | - | SLC7A5 | 14770309, 14770310
MAR05480 | alanine [cytosol] + leucine [extracellular] <-> alanine [extracellular] + leucine [cytosol] | several | - | SLC7A5 | 14770309, 14770310
MAR05481 | alanine [cytosol] + proline [extracellular] <-> alanine [extracellular] + proline [cytosol] | several | - | SLC7A5 | 14770309, 14770310
MAR05482 | alanine [cytosol] + asparagine [extracellular] <-> alanine [extracellular] + asparagine [cytosol] | several | - | SLC7A5 | 14770309, 14770310
MAR05483 | alanine [cytosol] + valine [extracellular] <-> alanine [extracellular] + valine [cytosol] | several | - | SLC7A5 | 14770309, 14770310
MAR05484 | alanine [cytosol] + threonine [extracellular] <-> alanine [extracellular] + threonine [cytosol] | several | - | SLC7A5 | 14770309, 14770310
MAR05485 | alanine [cytosol] + homoserine [extracellular] <-> alanine [extracellular] + homoserine [cytosol] | several | - | SLC7A5 | 14770309, 14770310
MAR05486 | alanine [cytosol] + isoleucine [extracellular] <-> alanine [extracellular] + isoleucine [cytosol] | several | - | SLC7A5 | 14770309, 14770310
MAR05602 | alanine [extracellular] + glycine [cytosol] + Na+ [extracellular] -> alanine [cytosol] + glycine [extracellular] + Na+ [cytosol] | several | - | SLC7A6 or SLC7A5 | 14770309, 14770310
MAR05587 | alanine [cytosol] + glycine [extracellular] + Na+ [extracellular] -> alanine [extracellular] + glycine [cytosol] + Na+ [cytosol] | several | - | SLC7A6 or SLC7A5 | 14770309, 14770310
MAR05603 | alanine [extracellular] + glutamine [cytosol] + Na+ [extracellular] -> alanine [cytosol] + glutamine [extracellular] + Na+ [cytosol] | several | - | SLC7A6 or SLC1A5 | 14770309, 14770310
MAR05618 | alanine [cytosol] + glutamine [extracellular] + Na+ [extracellular] -> alanine [extracellular] + glutamine [cytosol] + Na+ [cytosol] | several | - | SLC7A6 or SLC1A5 | 14770309, 14770310
MAR05604 | alanine [extracellular] + Na+ [extracellular] + serine [cytosol] -> alanine [cytosol] + Na+ [cytosol] + serine [extracellular] | several | - | SLC7A6 or SLC1A5 or SLC1A4 | 14770309, 14770310 Closed in the default model.
MAR05633 | alanine [cytosol] + Na+ [extracellular] + serine [extracellular] -> alanine [extracellular] + Na+ [cytosol] + serine [cytosol] | several | - | SLC7A6 or SLC1A5 or SLC1A4 | 14770309, 14770310 Closed in the default model.
MAR05605 | alanine [extracellular] + methionine [cytosol] + Na+ [extracellular] -> alanine [cytosol] + methionine [extracellular] + Na+ [cytosol] | several | - | SLC7A6 or SLC7A5 | 14770309, 14770310
MAR05648 | alanine [cytosol] + methionine [extracellular] + Na+ [extracellular] -> alanine [extracellular] + methionine [cytosol] + Na+ [cytosol] | several | - | SLC7A6 or SLC7A5 | 14770309, 14770310
MAR05606 | alanine [extracellular] + Na+ [extracellular] + tryptophan [cytosol] -> alanine [cytosol] + Na+ [cytosol] + tryptophan [extracellular] | several | - | SLC7A6 or SLC7A5 | 14770309, 14770310
MAR05663 | alanine [cytosol] + Na+ [extracellular] + tryptophan [extracellular] -> alanine [extracellular] + Na+ [cytosol] + tryptophan [cytosol] | several | - | SLC7A6 or SLC7A5 | 14770309, 14770310
MAR05607 | alanine [extracellular] + Na+ [extracellular] + phenylalanine [cytosol] -> alanine [cytosol] + Na+ [cytosol] + phenylalanine [extracellular] | several | - | SLC7A6 or SLC7A5 | 14770309, 14770310
MAR05678 | alanine [cytosol] + Na+ [extracellular] + phenylalanine [extracellular] -> alanine [extracellular] + Na+ [cytosol] + phenylalanine [cytosol] | several | - | SLC7A6 | 14770309, 14770310
MAR05608 | alanine [extracellular] + Na+ [extracellular] + tyrosine [cytosol] -> alanine [cytosol] + Na+ [cytosol] + tyrosine [extracellular] | several | - | SLC7A6 or SLC7A5 | 14770309, 14770310
MAR05693 | alanine [cytosol] + Na+ [extracellular] + tyrosine [extracellular] -> alanine [extracellular] + Na+ [cytosol] + tyrosine [cytosol] | several | - | SLC7A6 | 14770309, 14770310
MAR05609 | alanine [extracellular] + cysteine [cytosol] + Na+ [extracellular] -> alanine [cytosol] + cysteine [extracellular] + Na+ [cytosol] | several | - | SLC7A6 or SLC1A5 or SLC1A4 | 14770309, 14770310 Closed in the default model.
MAR05708 | alanine [cytosol] + cysteine [extracellular] + Na+ [extracellular] -> alanine [extracellular] + cysteine [cytosol] + Na+ [cytosol] | several | - | SLC7A6 or SLC1A5 or SLC1A4 | 14770309, 14770310 Closed in the default model.
MAR05610 | alanine [extracellular] + leucine [cytosol] + Na+ [extracellular] -> alanine [cytosol] + leucine [extracellular] + Na+ [cytosol] | several | - | SLC7A6 or SLC7A5 | 14770309, 14770310
MAR05723 | alanine [cytosol] + leucine [extracellular] + Na+ [extracellular] -> alanine [extracellular] + leucine [cytosol] + Na+ [cytosol] | several | - | SLC7A6 | 14770309, 14770310
MAR05611 | alanine [extracellular] + Na+ [extracellular] + proline [cytosol] -> alanine [cytosol] + Na+ [cytosol] + proline [extracellular] | several | - | SLC7A6 or SLC7A5 | 14770309, 14770310
MAR05738 | alanine [cytosol] + Na+ [extracellular] + proline [extracellular] -> alanine [extracellular] + Na+ [cytosol] + proline [cytosol] | several | - | SLC7A6 | 14770309, 14770310
MAR05612 | alanine [extracellular] + asparagine [cytosol] + Na+ [extracellular] -> alanine [cytosol] + asparagine [extracellular] + Na+ [cytosol] | several | - | SLC7A6 or SLC1A5 | 14770309, 14770310
MAR05753 | alanine [cytosol] + asparagine [extracellular] + Na+ [extracellular] -> alanine [extracellular] + asparagine [cytosol] + Na+ [cytosol] | several | - | SLC7A6 or SLC1A5 | 14770309, 14770310
MAR05613 | alanine [extracellular] + Na+ [extracellular] + valine [cytosol] -> alanine [cytosol] + Na+ [cytosol] + valine [extracellular] | several | - | SLC7A6 or SLC7A5 | 14770309, 14770310
MAR05768 | alanine [cytosol] + Na+ [extracellular] + valine [extracellular] -> alanine [extracellular] + Na+ [cytosol] + valine [cytosol] | several | - | SLC7A6 | 14770309, 14770310
MAR05614 | alanine [extracellular] + Na+ [extracellular] + threonine [cytosol] -> alanine [cytosol] + Na+ [cytosol] + threonine [extracellular] | several | - | SLC7A6 or SLC1A5 or SLC1A4 | 14770309, 14770310 Closed in the default model.
MAR05783 | alanine [cytosol] + Na+ [extracellular] + threonine [extracellular] -> alanine [extracellular] + Na+ [cytosol] + threonine [cytosol] | several | - | SLC7A6 or SLC1A5 or SLC1A4 | 14770309, 14770310 Closed in the default model.
MAR05615 | alanine [extracellular] + homoserine [cytosol] + Na+ [extracellular] -> alanine [cytosol] + homoserine [extracellular] + Na+ [cytosol] | several | - | SLC7A6 or SLC7A5 | 14770309, 14770310
MAR05798 | alanine [cytosol] + homoserine [extracellular] + Na+ [extracellular] -> alanine [extracellular] + homoserine [cytosol] + Na+ [cytosol] | several | - | SLC7A6 | 14770309, 14770310
MAR05616 | alanine [extracellular] + isoleucine [cytosol] + Na+ [extracellular] -> alanine [cytosol] + isoleucine [extracellular] + Na+ [cytosol] | several | - | SLC7A6 or SLC7A5 | 14770309, 14770310
MAR05813 | alanine [cytosol] + isoleucine [extracellular] + Na+ [extracellular] -> alanine [extracellular] + isoleucine [cytosol] + Na+ [cytosol] | several | - | SLC7A6 | 14770309, 14770310
MAR05832 | alanine [extracellular] + lysine [cytosol] + Na+ [extracellular] -> alanine [cytosol] + lysine [extracellular] + Na+ [cytosol] | several | - | SLC7A6 | 14770309, 14770310
MAR05908 | alanine [cytosol] + lysine [extracellular] -> alanine [extracellular] + lysine [cytosol] | several | - | SLC7A9 and SLC7A6 and SLC3A1 | 14770309, 14770310
MAR05833 | alanine [extracellular] + arginine [cytosol] + Na+ [extracellular] -> alanine [cytosol] + arginine [extracellular] + Na+ [cytosol] | several | - | SLC7A6 | 14770309, 14770310
MAR05924 | alanine [cytosol] + arginine [extracellular] -> alanine [extracellular] + arginine [cytosol] | several | - | SLC7A9 and SLC7A6 and SLC3A1 | 14770309, 14770310
MAR05834 | alanine [extracellular] + Na+ [extracellular] + ornithine [cytosol] -> alanine [cytosol] + Na+ [cytosol] + ornithine [extracellular] | several | - | SLC7A6 | 14770309, 14770310
MAR05940 | alanine [cytosol] + ornithine [extracellular] -> alanine [extracellular] + ornithine [cytosol] | several | - | SLC7A9 and SLC7A6 and SLC3A1 | 14770309, 14770310
MAR05835 | alanine [extracellular] + histidine [cytosol] + Na+ [extracellular] -> alanine [cytosol] + histidine [extracellular] + Na+ [cytosol] | several | - | SLC7A6 | 14770309, 14770310
MAR05956 | alanine [cytosol] + histidine [extracellular] -> alanine [extracellular] + histidine [cytosol] | several | - | SLC7A9 and SLC7A6 and SLC3A1 | 14770309, 14770310
MAR05836 | alanine [extracellular] + citrulline [cytosol] + Na+ [extracellular] -> alanine [cytosol] + citrulline [extracellular] + Na+ [cytosol] | several | - | SLC7A6 | 14770309, 14770310
MAR05972 | alanine [cytosol] + citrulline [extracellular] -> alanine [extracellular] + citrulline [cytosol] | several | - | SLC7A9 and SLC7A6 and SLC3A1 | 14770309, 14770310
MAR06372 | alanine [extracellular] + H+ [extracellular] -> alanine [cytosol] + H+ [cytosol] | several | - | SLC36A1 or SLC36A4 or SLC36A3 or SLC36A2 | 12748860 Closed in the default model.
MAR05113 | alanine [cytosol] -> alanine [mitochondria] | several | - | SFXN1 | 30442778
MAR04790 | alanine [cytosol] -> alanine [peroxisome] | several | - | - | - Closed in the default model.
L-Alanine Reversible Transport via Proton Symport, Lysosomal | alanine [lysosome] + H+ [lysosome] <-> alanine [cytosol] + H+ [cytosol] | several | - | SLC36A1 | 11390972, 11959859
Transport of L-Cystine in Exchange of L-Alanine by B0, +At Transporter | alanine [cytosol] + cystine [extracellular] -> alanine [extracellular] + cystine [cytosol] | several | - | SLC7A9 and SLC3A1 | 10958334, 19184091, 18195088, 11546643 Closed in the default model.
MAR09605 | alanine [extracellular] + H+ [cytosol] + Na+ [extracellular] -> alanine [cytosol] + H+ [extracellular] + Na+ [cytosol] | several | - | SLC38A5 | - Closed in the default model.
Transport of Alanine by Y+Lat1 Or Y+Lat2 with Symporter of H | alanine [extracellular] + arginine [cytosol] + H+ [extracellular] -> alanine [cytosol] + arginine [extracellular] + H+ [cytosol] | several | - | (SLC7A6 and SLC3A2) or (SLC7A7 and SLC3A2) | 11546643, 18195088
MAR05068 | arginine [extracellular] -> arginine [cytosol] | several | - | SLC7A2 or SLC38A4 or SLC7A1 or SLC7A3 | 17466261, 7718542, 10049700, 10072483, 10391915, 10574970, 11004451, 11311135, 11389679, 11557028, 11564694, 11742812, 11827462, 12117417, 12824232, 14574404, 14770310, 7690540, 9751058, 9759917, 12883891, 16288981, 1904693, 4424190, 6432599, 9868191, 15465786, 16082501 Closed in the default model.
MAR05578 | arginine [cytosol] + lysine [extracellular] <-> arginine [extracellular] + lysine [cytosol] | several | - | SLC7A6 or SLC7A5 or SLC3A2 | 14770309, 14770310
MAR05582 | arginine [cytosol] + ornithine [extracellular] <-> arginine [extracellular] + ornithine [cytosol] | several | - | SLC7A6 or SLC7A5 | 14770309, 14770310
MAR05583 | arginine [cytosol] + histidine [extracellular] <-> arginine [extracellular] + histidine [cytosol] | several | - | SLC7A6 or SLC7A5 | 14770309, 14770310
MAR05584 | arginine [cytosol] + citrulline [extracellular] <-> arginine [extracellular] + citrulline [cytosol] | several | - | SLC7A6 or SLC7A5 | 14770309, 14770310
MAR05923 | arginine [extracellular] + glycine [cytosol] -> arginine [cytosol] + glycine [extracellular] | several | - | SLC7A9 and SLC7A6 and SLC3A1 | 14770309, 14770310
MAR05828 | arginine [cytosol] + glycine [extracellular] + Na+ [extracellular] -> arginine [extracellular] + glycine [cytosol] + Na+ [cytosol] | several | - | SLC7A6 | 14770309, 14770310
MAR05925 | arginine [extracellular] + glutamine [cytosol] -> arginine [cytosol] + glutamine [extracellular] | several | - | SLC7A9 and SLC7A6 and SLC3A1 | 14770309, 14770310
MAR05838 | arginine [cytosol] + glutamine [extracellular] + Na+ [extracellular] -> arginine [extracellular] + glutamine [cytosol] + Na+ [cytosol] | several | - | SLC7A6 | 14770309, 14770310
MAR05926 | arginine [extracellular] + serine [cytosol] -> arginine [cytosol] + serine [extracellular] | several | - | SLC7A9 and SLC7A6 and SLC3A1 | 14770309, 14770310
MAR05843 | arginine [cytosol] + Na+ [extracellular] + serine [extracellular] -> arginine [extracellular] + Na+ [cytosol] + serine [cytosol] | several | - | SLC7A6 | 14770309, 14770310
MAR05927 | arginine [extracellular] + methionine [cytosol] -> arginine [cytosol] + methionine [extracellular] | several | - | SLC7A9 and SLC7A6 and SLC3A1 | 14770309, 14770310
MAR05848 | arginine [cytosol] + methionine [extracellular] + Na+ [extracellular] -> arginine [extracellular] + methionine [cytosol] + Na+ [cytosol] | several | - | SLC7A6 | 14770309, 14770310
MAR05928 | arginine [extracellular] + tryptophan [cytosol] -> arginine [cytosol] + tryptophan [extracellular] | several | - | SLC7A9 and SLC7A6 and SLC3A1 | 14770309, 14770310
MAR05853 | arginine [cytosol] + Na+ [extracellular] + tryptophan [extracellular] -> arginine [extracellular] + Na+ [cytosol] + tryptophan [cytosol] | several | - | SLC7A6 | 14770309, 14770310
MAR05929 | arginine [extracellular] + phenylalanine [cytosol] -> arginine [cytosol] + phenylalanine [extracellular] | several | - | SLC7A9 and SLC7A6 and SLC3A1 | 14770309, 14770310
MAR05858 | arginine [cytosol] + Na+ [extracellular] + phenylalanine [extracellular] -> arginine [extracellular] + Na+ [cytosol] + phenylalanine [cytosol] | several | - | SLC7A6 | 14770309, 14770310
MAR05930 | arginine [extracellular] + tyrosine [cytosol] -> arginine [cytosol] + tyrosine [extracellular] | several | - | SLC7A9 and SLC7A6 and SLC3A1 | 14770309, 14770310
MAR05863 | arginine [cytosol] + Na+ [extracellular] + tyrosine [extracellular] -> arginine [extracellular] + Na+ [cytosol] + tyrosine [cytosol] | several | - | SLC7A6 | 14770309, 14770310
MAR05931 | arginine [extracellular] + cysteine [cytosol] -> arginine [cytosol] + cysteine [extracellular] | several | - | SLC7A9 and SLC7A6 and SLC3A1 | 14770309, 14770310
MAR05868 | arginine [cytosol] + cysteine [extracellular] + Na+ [extracellular] -> arginine [extracellular] + cysteine [cytosol] + Na+ [cytosol] | several | - | SLC7A6 | 14770309, 14770310
MAR05932 | arginine [extracellular] + leucine [cytosol] -> arginine [cytosol] + leucine [extracellular] | several | - | SLC7A9 and SLC7A6 and SLC3A1 | 14770309, 14770310
MAR05873 | arginine [cytosol] + leucine [extracellular] + Na+ [extracellular] -> arginine [extracellular] + leucine [cytosol] + Na+ [cytosol] | several | - | SLC7A6 or SLC7A7 or SLC3A2 | 14770309, 14770310 Closed in the default model.
MAR05933 | arginine [extracellular] + proline [cytosol] -> arginine [cytosol] + proline [extracellular] | several | - | SLC7A9 and SLC7A6 and SLC3A1 | 14770309, 14770310
MAR05878 | arginine [cytosol] + Na+ [extracellular] + proline [extracellular] -> arginine [extracellular] + Na+ [cytosol] + proline [cytosol] | several | - | SLC7A6 | 14770309, 14770310
MAR05934 | arginine [extracellular] + asparagine [cytosol] -> arginine [cytosol] + asparagine [extracellular] | several | - | SLC7A9 and SLC7A6 and SLC3A1 | 14770309, 14770310
MAR05883 | arginine [cytosol] + asparagine [extracellular] + Na+ [extracellular] -> arginine [extracellular] + asparagine [cytosol] + Na+ [cytosol] | several | - | SLC7A6 | 14770309, 14770310
MAR05935 | arginine [extracellular] + valine [cytosol] -> arginine [cytosol] + valine [extracellular] | several | - | SLC7A9 and SLC7A6 and SLC3A1 | 14770309, 14770310
MAR05888 | arginine [cytosol] + Na+ [extracellular] + valine [extracellular] -> arginine [extracellular] + Na+ [cytosol] + valine [cytosol] | several | - | SLC7A6 | 14770309, 14770310
MAR05936 | arginine [extracellular] + threonine [cytosol] -> arginine [cytosol] + threonine [extracellular] | several | - | SLC7A9 and SLC7A6 and SLC3A1 | 14770309, 14770310
MAR05893 | arginine [cytosol] + Na+ [extracellular] + threonine [extracellular] -> arginine [extracellular] + Na+ [cytosol] + threonine [cytosol] | several | - | SLC7A6 | 14770309, 14770310
MAR05937 | arginine [extracellular] + homoserine [cytosol] -> arginine [cytosol] + homoserine [extracellular] | several | - | SLC7A9 and SLC7A6 and SLC3A1 | 14770309, 14770310
MAR05898 | arginine [cytosol] + homoserine [extracellular] + Na+ [extracellular] -> arginine [extracellular] + homoserine [cytosol] + Na+ [cytosol] | several | - | SLC7A6 | 14770309, 14770310
MAR05938 | arginine [extracellular] + isoleucine [cytosol] -> arginine [cytosol] + isoleucine [extracellular] | several | - | SLC7A9 and SLC7A6 and SLC3A1 | 14770309, 14770310
MAR05903 | arginine [cytosol] + isoleucine [extracellular] + Na+ [extracellular] -> arginine [extracellular] + isoleucine [cytosol] + Na+ [cytosol] | several | - | SLC7A6 | 14770309, 14770310
MAR08629 | arginine [extracellular] + Na+ [extracellular] -> arginine [cytosol] + Na+ [cytosol] | several | - | SLC6A14 | - Closed in the default model.
MAR06299 | arginine [cytosol] + lysine [mitochondria] + H+ [inner mitochondria] -> arginine [mitochondria] + H+ [mitochondria] + lysine [cytosol] | several | - | SLC25A2 | 14598172 Closed in the default model.
MAR06300 | arginine [mitochondria] + lysine [cytosol] + H+ [inner mitochondria] -> arginine [cytosol] + H+ [mitochondria] + lysine [mitochondria] | several | - | SLC25A2 | 14598172 Closed in the default model.
MAR06308 | arginine [cytosol] + ornithine [mitochondria] + H+ [inner mitochondria] -> arginine [mitochondria] + H+ [mitochondria] + ornithine [cytosol] | several | - | SLC25A15 or SLC25A2 | 14598172
MAR06307 | arginine [mitochondria] + ornithine [cytosol] + H+ [inner mitochondria] -> arginine [cytosol] + H+ [mitochondria] + ornithine [mitochondria] | several | - | SLC25A15 or SLC25A2 | 14598172 Closed in the default model.
MAR06310 | arginine [cytosol] + histidine [mitochondria] + H+ [inner mitochondria] -> arginine [mitochondria] + H+ [mitochondria] + histidine [cytosol] | several | - | SLC25A2 | 14598172 Closed in the default model.

Subsystem: Transport reactions